One subsystem of 1946334.0 (lanl/friendlyNets), a genome-scale metabolic model of Chthonomonas sp. UBA2387: 10 reactions and 6 genes.
The model file names no subsystems; reactions are grouped by the subsystem or pathway that their identifiers have in BiGG, VMH, KEGG or MetaCyc, so a group may be only a fragment of its pathway.

- apo-ACP + CoA <-> Adenosine 3-5-bisphosphate + ACP in the cytosol. CoA:apo-[acyl-carrier-protein] pantetheinephosphotransferase (EC 2.7.8.-, 2.7.8.7), encoded by MBL8048881.1.
- PAN + ATP -> ADP + H+ + 4-phosphopantothenate in the cytosol. ATP:pantothenate 4'-phosphotransferase (EC 2.7.1.33), encoded by MBL8048435.1.
- CTP + L-Cysteine + 4-phosphopantothenate -> (R)-4'-Phosphopantothenoyl-L-cysteine + PPi + CMP + 2 H+ in the cytosol. (R)-4'-Phosphopantothenate:L-cysteine ligase (EC 6.3.2.5), encoded by MBL8048578.1.
- H+ + (R)-4'-Phosphopantothenoyl-L-cysteine -> CO2 + Phosphopantetheine in the cytosol. N-[(R)-4'-Phosphopantothenoyl]-L-cysteine carboxy-lyase (EC 4.1.1.36), encoded by MBL8048578.1.
- Phosphopantetheine + ATP -> Dephospho-CoA + PPi in the cytosol. ATP:pantetheine-4'-phosphate adenylyltransferase (EC 2.7.7.3), encoded by MBL8049113.1.
- ATP + L-Cysteine + 4-phosphopantothenate -> PPi + AMP + 2 H+ + (R)-4'-Phosphopantothenoyl-L-cysteine in the cytosol. (R)-4'-Phosphopantothenate:L-cysteine ligase (EC 6.3.2.5, 6.3.2.51), encoded by MBL8048578.1.
- N-Pantothenoylcysteine + ATP -> ADP + H+ + (R)-4'-Phosphopantothenoyl-L-cysteine in the cytosol. ATP:pantothenate 4'-phosphotransferase (EC 2.7.1.33), encoded by MBL8048435.1.
- H2O + 3-Methyl-2-oxobutanoate + 5-10-Methylenetetrahydrofolate <-> 2-Dehydropantoate + Tetrahydrofolate in the cytosol. 5,10-Methylenetetrahydrofolate:3-methyl-2-oxobutanoate hydroxymethyltransferase (EC 2.1.2.11), encoded by MBL8047911.1.
- Pantetheine + ATP -> ADP + H+ + Phosphopantetheine in the cytosol. ATP:pantothenate 4'-phosphotransferase (EC 2.7.1.33, 2.7.1.34), encoded by MBL8048435.1.
- ALCTT + NADPH + H+ <-> NADP + 2,3-Dihydroxy-isovalerate in the cytosol. 2,3-Dihydroxy-3-methylbutanoate:NADP+ oxidoreductase (isomerizing) (EC 1.1.1.86), encoded by MBL8047089.1.

Subsystem: Pantothenate and CoA biosynthesis